One subsystem of iFF708 (Sophlechim/Modelagem-in-silico-de-plataformas-microbianas-em-escala-gen-mica), a genome-scale metabolic model of Saccharomyces cerevisiae S288C: 16 reactions and 5 genes.

- 5-amino-1-(5-phospho-D-ribosyl)imidazole_C8H14N3O7P -> 4-amino-5-hydroxymethyl-2-methylpyrimidine_C6H9N3O in the cytosol. ThiC protein, no gene assigned.
- 4-amino-5-hydroxymethyl-2-methylpyrimidine_C6H9N3O + ATP_C10H16N5O13P3 -> 4-amino-2-methyl-5-phosphomethylpyrimidine_C6H10N3O4P + ADP_C10H15N5O10P2 in the cytosol. Phosphomethylpyrimidine kinase THI20 (EC 2.7.4.7), encoded by THI20.
- 4-amino-2-methyl-5-phosphomethylpyrimidine_C6H10N3O4P + ATP_C10H16N5O13P3 -> 4-amino-2-methyl-5-diphosphomethylpyrimidine_C6H11N3O7P2 + ADP_C10H15N5O10P2 in the cytosol. Phosphomethylpyrimidine kinase THI20 (EC 2.7.4.7), encoded by THI20.
- thiamin monophosphate_C12H17N4O4PS + ATP_C10H16N5O13P3 <-> thiamin diphosphate_C12H18N4O7P2S + ADP_C10H15N5O10P2 in the cytosol. Thiamin phosphate kinase (EC 2.7.4.16), no gene assigned.
- thiamin diphosphate_C12H18N4O7P2S + ATP_C10H16N5O13P3 -> thiamin triphosphate_C12H19N4O10P3S + ADP_C10H15N5O10P2 in the cytosol. Thiamine pyrophosphokinase (EC 2.7.6.2), encoded by THI80.
- 4-methyl-5-(2-phosphoethyl)-thiazole_C6H10NO4PS + 4-amino-2-methyl-5-diphosphomethylpyrimidine_C6H11N3O7P2 -> diphosphate_H4O7P2 + thiamin monophosphate_C12H17N4O4PS in the cytosol. Thiamine-phosphate pyrophosphorylase (EC 2.5.1.3), encoded by THI6.
- thiamin monophosphate_C12H17N4O4PS -> phosphate_H3O4P + thiamin_C12H17N4OS in the cytosol. (DL)-glycerol-3-phosphatase 2 (EC 3.1.3.-), no gene assigned.
- thiamin_C12H17N4OS + ATP_C10H16N5O13P3 -> thiamin diphosphate_C12H18N4O7P2S + AMP_C10H14N5O7P in the cytosol. Thiamine pyrophosphokinase (EC 2.7.6.2), encoded by THI80.
- 4-amino-5-hydroxymethyl-2-methylpyrimidine_C6H9N3O + ATP_C10H16N5O13P3 -> 4-amino-2-methyl-5-phosphomethylpyrimidine_C6H10N3O4P + ADP_C10H15N5O10P2 in the cytosol. Thiamine biosynthesis protein THI22, encoded by THI22.
- 4-amino-5-hydroxymethyl-2-methylpyrimidine_C6H9N3O + ATP_C10H16N5O13P3 -> 4-amino-2-methyl-5-phosphomethylpyrimidine_C6H10N3O4P + ADP_C10H15N5O10P2 in the cytosol. Phosphomethylpyrimidine kinase THI21 (EC 2.7.4.7), encoded by THI21.
- D-glyceraldehyde 3-phosphate_C3H7O6P + pyruvate_C3H4O3 -> 1-deoxy-D-threo-2-pentulose_C5H10O5 + phosphate_H3O4P in the cytosol. Hypothetical enzyme, no gene assigned.
- 1-deoxy-D-threo-2-pentulose_C5H10O5 + L-tyrosine_C9H11NO3 + L-cysteine_C3H7NO2S -> p-methylolphenol_C7H8O2 + 5-(2-hydroxyethyl)-4-methylthiazole_C6H9NOS + CO2_CO2 in the cytosol. ThiE protein, no gene assigned.
- 5-(2-hydroxyethyl)-4-methylthiazole_C6H9NOS + ATP_C10H16N5O13P3 -> 4-methyl-5-(2-phosphoethyl)-thiazole_C6H10NO4PS + ADP_C10H15N5O10P2 in the cytosol. Hydroxyethylthiazole kinase (EC 2.7.1.50), encoded by THI6.
- 1-deoxy-D-threo-2-pentulose_C5H10O5 + L-tyrosine_C9H11NO3 + L-cysteine_C3H7NO2S -> p-methylolphenol_C7H8O2 + 5-(2-hydroxyethyl)-4-methylthiazole_C6H9NOS + CO2_CO2 in the cytosol. ThiF protein, no gene assigned.
- 1-deoxy-D-threo-2-pentulose_C5H10O5 + L-tyrosine_C9H11NO3 + L-cysteine_C3H7NO2S -> p-methylolphenol_C7H8O2 + 5-(2-hydroxyethyl)-4-methylthiazole_C6H9NOS + CO2_CO2 in the cytosol. ThiG protein, no gene assigned.
- 1-deoxy-D-threo-2-pentulose_C5H10O5 + L-tyrosine_C9H11NO3 + L-cysteine_C3H7NO2S -> p-methylolphenol_C7H8O2 + 5-(2-hydroxyethyl)-4-methylthiazole_C6H9NOS + CO2_CO2 in the cytosol. ThiH protein, no gene assigned.

Genes: THI6, THI20, THI80, THI22, THI21

Subsystem: Thiamine (vitamin B1) metabolism